Pathway: Propanoate metabolism - Leptospira borgpetersenii JB197
KEGG pathway lbj00640
Organism: Leptospira borgpetersenii JB197 (Prokaryotes > Bacteria > Spirochaetota > Leptospira)
Projected from a reference pathway through KEGG orthologs, so not all of it need apply to this organism.
Class: Metabolism > Carbohydrate metabolism

Reactions:
* (R)-Methylmalonyl-CoA <=> Succinyl-CoA (R00833, EC 5.4.99.2). Catalysed by methylmalonyl-CoA mutase: LBJ_4126, sbm (LBJ_4127).
* (Z)-But-2-ene-1,2,3-tricarboxylate <=> (2S,3R)-3-Hydroxybutane-1,2,3-tricarboxylate. (2S,3R)-3-Hydroxybutane-1,2,3-tricarboxylate <=> (Z)-But-2-ene-1,2,3-tricarboxylate + H2O (R04425, EC 4.2.1.99). Catalysed by aconitate hydratase A / 2-methylisocitrate dehydratase: acnA (LBJ_4240).
* Propanoyl-CoA <=> Propionyladenylate. Propionyladenylate + CoA <=> AMP + Propanoyl-CoA (R00926, EC 6.2.1.1). Catalysed by acetyl-CoA synthetase: acsA (LBJ_2938).
* Propionyladenylate <=> Propanoate. ATP + Propanoate <=> Diphosphate + Propionyladenylate (R01354, EC 6.2.1.1). Catalysed by acetyl-CoA synthetase: acsA.
* Enzyme N6-(dihydrolipoyl)lysine => Enzyme N6-(lipoyl)lysine. Enzyme N6-(dihydrolipoyl)lysine + NAD+ <=> Enzyme N6-(lipoyl)lysine + NADH + H+ (R07618, EC 1.8.1.4). Catalysed by dihydrolipoyl dehydrogenase: lpdA-2 (LBJ_2037), lpdA-1 (LBJ_2124).
* Succinate <=> Succinyl-CoA. ATP + Succinate + CoA <=> ADP + Orthophosphate + Succinyl-CoA (R00405, EC 6.2.1.5). Catalysed by succinyl-CoA synthetase alpha subunit: sucD (LBJ_2274); succinyl-CoA synthetase beta subunit: sucC (LBJ_2273).
* Glycerone phosphate => Methylglyoxal. Glycerone phosphate <=> Methylglyoxal + Orthophosphate (R01016, EC 4.2.3.3). Catalysed by methylglyoxal synthase: mgsA (LBJ_0865).
